Peptidoglycan biosynthesis in an organism or community that the file does not name
Subsystem of BIN_10_SEED_model (joshamilton/Hamilton_acI_2017), a genome-scale metabolic model of an organism or community that the file does not name. It holds 5 reactions and 4 genes.
The model file names no subsystems; reactions are grouped by the subsystem or pathway that their identifiers have in BiGG, VMH, KEGG or MetaCyc, so a group may be only a fragment of its pathway.

- UDP-N-acetylmuramoyl-L-alanyl-D-glutamyl-6-carboxy-L-lysyl-D-alanyl- D-alanine + Undecaprenylphosphate <-> Undecaprenyl-diphospho-N-acetylmuramoyl-L-alanyl-D-glutamyl-meso-2-6-diaminopimeloyl-D-alanyl-D-alanine + UMP in the cytosol_0. UDPMurAc(oyl-L-Ala-D-gamma-Glu-L-Lys-D-Ala-D-Ala):undecaprenyl- (EC 2.7.8.13), encoded by BIN_10_CDS_1241.
- UDPMurAc(oyl-L-Ala-D-gamma-Glu-L-Lys-D-Ala-D-Ala) + Undecaprenylphosphate <-> UMP + MurAc(oyl-L-Ala-D-gamma-Glu-L-Lys-D-Ala-D-Ala)-diphospho- undecaprenol in the cytosol_0. UDPMurAc(oyl-L-Ala-D-gamma-Glu-L-Lys-D-Ala-D-Ala):undecaprenyl- (EC 2.7.8.13), encoded by BIN_10_CDS_1241.
- MurAc(oyl-L-Ala-D-gamma-Glu-L-Lys-D-Ala-D-Ala)-diphospho- undecaprenol + UDP-N-acetylglucosamine <-> UDP + Undecaprenyl-diphospho-N-acetylmuramoyl-(N-acetylglucosamine)-L-alanyl-gamma-D-glutamyl-L-lysyl-D-alanyl-D-alanine in the cytosol_0. UDP-N-acetylglucosamine-N-acetylmuramyl-(pentapeptide)pyrophosphoryl-undecaprenol N-acetylglucosamine transferase (EC 2.4.1.227), encoded by BIN_10_CDS_1244.
- ATP + NH3 + Undecaprenyl-diphospho-N-acetylmuramoyl-(N-acetylglucosamine)-L-alanyl-gamma-D-glutamyl-L-lysyl-D-alanyl-D-alanine -> H+ + Phosphate + Undecaprenyl-diphospho-N-acetylmuramoyl-(N-acetylglucosamine)-L-alanyl-D-isoglutaminyl-L-lysyl-D-alanyl-D-alanine + ADP in the cytosol_0. Undecaprenyl-diphospho-N-acetylmuramoyl-(N-acetylglucosamine)- (EC 6.3.1.2), encoded by BIN_10_CDS_1176 or BIN_10_CDS_2108.
- Undecaprenyl-diphospho-N-acetylmuramoyl-L-alanyl-D-glutamyl-meso-2-6-diaminopimeloyl-D-alanyl-D-alanine + UDP-N-acetylglucosamine <-> UDP + Undecaprenyl-diphospho-N-acetylmuramoyl--N-acetylglucosamine-L-ala-D-glu-meso-2-6-diaminopimeloyl-D-ala-D-ala in the cytosol_0. UDP-N-acetylglucosamine-N-acetylmuramyl-(pentapeptide)pyrophosphoryl-undecaprenol N-acetylglucosamine transferase (EC 2.4.1.227), encoded by BIN_10_CDS_1244.